One subsystem of Achromobacter xylosoxidans GCF_003031105.1 (cristalzucsd/Achromobacter_xylosoxidans), a genome-scale metabolic model of Achromobacter xylosoxidans: 6 reactions and 12 genes.
The model file names no subsystems; reactions are grouped by the subsystem or pathway that their identifiers have in BiGG, VMH, KEGG or MetaCyc, so a group may be only a fragment of its pathway.

1. Glutaminase, EC 6.3.5.2, 4.3.3.6, 6.3.5.5, 1.4.7.1, 6.3.5.4, 3.5.1.2, 6.3.4.2, 1.4.1.13, 3.5.1.38
   H2O + L-Glutamine => Ammonium + L-Glutamate  (periplasm)
   Genes: (I6I48_RS05300 [WP_024067435.1] and I6I48_RS05305 [WP_006388084.1]) or G_WP_054440531__46__1 [WP_054440531.1] or I6I48_RS11915 [WP_006389343.1] or G_WP_107315625__46__1 [WP_107315625.1] or carB [WP_006385487.1] or carA [WP_006385488.1] or G_WP_006385894__46__1 [WP_006385894.1]

2. Glutaminase, EC 6.3.5.2, 4.3.3.6, 6.3.5.5, 1.4.7.1, 6.3.5.4, 3.5.1.2, 6.3.4.2, 1.4.1.13, 3.5.1.38
   L-Glutamine + H2O => Ammonium + L-Glutamate  (cytoplasm)
   Genes: (I6I48_RS05300 [WP_024067435.1] and I6I48_RS05305 [WP_006388084.1]) or G_WP_054440531__46__1 [WP_054440531.1] or I6I48_RS11915 [WP_006389343.1] or G_WP_107315625__46__1 [WP_107315625.1] or carB [WP_006385487.1] or carA [WP_006385488.1] or G_WP_006385894__46__1 [WP_006385894.1]

3. Glutamate Decarboxylase, EC 4.1.1.15
   H+ + L-Glutamate => 4-Aminobutanoate + CO2  (cytoplasm)
   Genes: G_WP_107315979__46__1 [WP_107315979.1]

4. Glutamate dehydrogenase (NADP), EC 1.4.1.13, 1.4.1.3, 1.4.1.4
   Nicotinamide adenine dinucleotide phosphate + L-Glutamate + H2O <=> 2-Oxoglutarate + H+ + Ammonium + Nicotinamide adenine dinucleotide phosphate - reduced  (cytoplasm)
   Genes: G_WP_020925963__46__1 [WP_020925963.1] or I6I48_RS18735 [WP_006385312.1] or (I6I48_RS05300 [WP_024067435.1] and I6I48_RS05305 [WP_006388084.1])

5. Glutamate synthase (NADPH), EC 1.4.1.13
   2-Oxoglutarate + H+ + L-Glutamine + Nicotinamide adenine dinucleotide phosphate - reduced => Nicotinamide adenine dinucleotide phosphate + 2 L-Glutamate  (cytoplasm)
   Genes: I6I48_RS05300 [WP_024067435.1] and I6I48_RS05305 [WP_006388084.1]

6. Glutamine synthetase, EC 6.3.1.2
   Ammonium + ATP + L-Glutamate => H+ + ADP + Phosphate + L-Glutamine  (cytoplasm)
   Genes: glnA [WP_024068759.1]

Subsystem: Glutamate metabolism